DDT degradation in Zea mays
Subsystem of v1 (niazchebuet/mazie_CH), a genome-scale metabolic model of Zea mays. It holds 9 reactions and 7 genes.
The model file names no subsystems; reactions are grouped by the subsystem or pathway that their identifiers have in BiGG, VMH, KEGG or MetaCyc, so a group may be only a fragment of its pathway.

reaction | equation | compartment | EC | gene rule | PMID
rxn03677 | CO2 + Bis(4'-Chlorophenyl)Methane => Bis(4'-Chlorophenyl)Acetate |  Bundle sheath plastid | - | GRMZM2G042269 | -
rxn03677 | CO2 + Bis(4'-Chlorophenyl)Methane => Bis(4'-Chlorophenyl)Acetate |  Mesophyll plastid | - | GRMZM2G042269 | -
rxn03567 | NAD + Cis-2,3-Dihydrodiol 1,1,1-Trichloro-2,2-Bis(4'-Chlorophenyl)Ethane => NADH + H+ + 2,3-Dihydroxy 1,1,1-Trichloro-2,2-Bis(4'-Chlorophenyl)Ethane |  Mesophyll plastid | - | LOC100283007 [GRMZM2G105644] or AC226235.2_FG001 or LOC100283007 [GRMZM2G105644] or LOC100191179 [GRMZM2G481843] or LOC100283007 [GRMZM2G105644] or LOC103650598 [GRMZM2G326116] or AC226235.2_FG001 or LOC100191179 [GRMZM2G481843] or AC226235.2_FG001 or LOC103650598 [GRMZM2G326116] or LOC100191179 [GRMZM2G481843] or LOC103650598 [GRMZM2G326116] | -
rxn03570 | Oxygen + 2,3-Dihydroxy 1,1,1-Trichloro-2,2-Bis(4'-Chlorophenyl)Ethane <=> 6-Oxo-2-Hydroxy-7-(4'-Chlorophenyl)-3,8,8,8-Tetrachloroocta-2E,4E-Dienoate |  Mesophyll plastid | - | GRMZM2G062056 | -
rxn03568 | NADP + Cis-2,3-Dihydrodiol 1,1,1-Trichloro-2,2-Bis(4'-Chlorophenyl)Ethane => H+ + NADPH + 2,3-Dihydroxy 1,1,1-Trichloro-2,2-Bis(4'-Chlorophenyl)Ethane |  Mesophyll plastid | - | LOC100283007 [GRMZM2G105644] or AC226235.2_FG001 or LOC100283007 [GRMZM2G105644] or LOC100191179 [GRMZM2G481843] or LOC100283007 [GRMZM2G105644] or LOC103650598 [GRMZM2G326116] or AC226235.2_FG001 or LOC100191179 [GRMZM2G481843] or AC226235.2_FG001 or LOC103650598 [GRMZM2G326116] or LOC100191179 [GRMZM2G481843] or LOC103650598 [GRMZM2G326116] | -
rxn03785 | Oxygen + Ddt => Cis-2,3-Dihydrodiol 1,1,1-Trichloro-2,2-Bis(4'-Chlorophenyl)Ethane |  Bundle sheath plastid | - | GRMZM2G410515 | -
rxn03567 | NAD + Cis-2,3-Dihydrodiol 1,1,1-Trichloro-2,2-Bis(4'-Chlorophenyl)Ethane => H+ + NADH + 2,3-Dihydroxy 1,1,1-Trichloro-2,2-Bis(4'-Chlorophenyl)Ethane |  Bundle sheath plastid | - | LOC100283007 [GRMZM2G105644] or AC226235.2_FG001 or LOC100283007 [GRMZM2G105644] or LOC100191179 [GRMZM2G481843] or LOC100283007 [GRMZM2G105644] or LOC103650598 [GRMZM2G326116] or AC226235.2_FG001 or LOC100191179 [GRMZM2G481843] or AC226235.2_FG001 or LOC103650598 [GRMZM2G326116] or LOC100191179 [GRMZM2G481843] or LOC103650598 [GRMZM2G326116] | -
rxn03570 | Oxygen + 2,3-Dihydroxy 1,1,1-Trichloro-2,2-Bis(4'-Chlorophenyl)Ethane <=> 6-Oxo-2-Hydroxy-7-(4'-Chlorophenyl)-3,8,8,8-Tetrachloroocta-2E,4E-Dienoate |  Bundle sheath plastid | - | GRMZM2G062056 | -
rxn03568 | NADP + Cis-2,3-Dihydrodiol 1,1,1-Trichloro-2,2-Bis(4'-Chlorophenyl)Ethane => H+ + NADPH + 2,3-Dihydroxy 1,1,1-Trichloro-2,2-Bis(4'-Chlorophenyl)Ethane |  Bundle sheath plastid | - | LOC100283007 [GRMZM2G105644] or AC226235.2_FG001 or LOC100283007 [GRMZM2G105644] or LOC100191179 [GRMZM2G481843] or LOC100283007 [GRMZM2G105644] or LOC103650598 [GRMZM2G326116] or AC226235.2_FG001 or LOC100191179 [GRMZM2G481843] or AC226235.2_FG001 or LOC103650598 [GRMZM2G326116] or LOC100191179 [GRMZM2G481843] or LOC103650598 [GRMZM2G326116] | -

Genes: GRMZM2G062056, GRMZM2G042269, LOC100283007, AC226235.2_FG001, LOC100191179, LOC103650598, GRMZM2G410515